Pathway: RNA polymerase - Listeria monocytogenes EGD-e (serotype 1/2a)
KEGG pathway lmo03020
Organism: Listeria monocytogenes EGD-e (serotype 1/2a) (Prokaryotes > Bacteria > Bacilli > Listeria)
Projected from a reference pathway through KEGG orthologs, so not all of it need apply to this organism.
Class: Genetic Information Processing > Transcription

Genes
rpoB (lmo0258): DNA-directed RNA polymerase subunit beta [K03043; EC 2.7.7.6]
rpoC (lmo0259): DNA-directed RNA polymerase subunit beta' [K03046; EC 2.7.7.6]
rpoA (lmo2606): DNA-directed RNA polymerase subunit alpha [K03040; EC 2.7.7.6]
rpoZ (lmo1826): DNA-directed RNA polymerase subunit omega [K03060; EC 2.7.7.6]
lmo2560: DNA-directed RNA polymerase subunit delta [K03048]
